One subsystem of Gut microbiome atlas model msp_0166, a genome-scale metabolic model of Bifidobacterium longum (metagenomic species pangenome msp_0166): 3 reactions.
The model file names no subsystems; reactions are grouped by the subsystem or pathway that their identifiers have in BiGG, VMH, KEGG or MetaCyc, so a group may be only a fragment of its pathway.

1. alcophosphamide:NAD+ oxidoreductase, EC 1.1.1.1
   NADH + H+ + Aldophosphamide <=> NAD + Alcophosphamide  (cytosol)

2. 2-phenyl-1,3-propanediol monocarbamate:NAD+ oxidoreductase, EC 1.1.1.1
   NADH + H+ + 3-Carbamoyl-2-phenylpropionaldehyde => NAD + 2-Phenyl-1,3-propanediol monocarbamate  (cytosol)

3. 4-hydroxy-5-phenyltetrahydro-1,3-oxazin-2-one:NAD+ oxidoreductase, EC 1.1.1.1
   NADH + H+ + 5-Phenyl-1,3-oxazinane-2,4-dione => NAD + 4-Hydroxy-5-phenyltetrahydro-1,3-oxazin-2-one  (cytosol)

Subsystem: Drug metabolism - cytochrome P450